A KEGG organism pathway
Organism: Bartonella sp. JB63 (Prokaryotes > Bacteria > Alphaproteobacteria > Bartonella)
Derived from the reference map by orthology, which does not show that the pathway is active here.

Genes
BJB63x_007940: outer membrane protein [K12340]
BJB63x_004230: protein translocase subunit secF/protein translocase subunit secD [K12257]
BJB63x_007420: protein translocase subunit secE/sec61 gamma [K03073]
BJB63x_004290: protein translocase subunit secG [K03075]
BJB63x_007610: protein translocase subunit secY/sec61 alpha [K03076]
BJB63x_008800: protein translocase subunit yajC [K03210]
BJB63x_001280: protein translocase subunit yidC [K03217]
BJB63x_009200: protein translocase subunit secA [K03070; EC 7.4.2.8]
BJB63x_011950: signal recognition particle-docking protein FtsY [K03110]
BJB63x_012940: protein translocase subunit secB [K03071]
BJB63x_011520: signal recognition particle subunit FFH/SRP54 (srp54) [K03106; EC 3.6.5.4]
BJB63x_008910: sec-independent protein translocase protein TatA [K03116]
BJB63x_008900: sec-independent protein translocase protein TatB [K03117]
BJB63x_008890: Sec-independent protein translocase TatC [K03118]
BJB63x_004600: type IV secretion system protein VirB2 [K03197]
BJB63x_004900: type IV secretion system protein VirB2 [K03197]
BJB63x_012660: type IV secretion system protein VirB2 [K03197]
BJB63x_004610: type IV secretion system protein VirB3 [K03198]
BJB63x_004890: type IV secretion system protein VirB3 [K03198]
BJB63x_012650: type IV secretion system protein VirB3 [K03198]
BJB63x_004670: type IV secretion system protein VirB9 [K03204]
BJB63x_004830: type IV secretion system protein VirB9 [K03204]
BJB63x_004640: type IV secretion system protein VirB6 [K03201]
BJB63x_004860: type IV secretion system protein VirB6 [K03201]
BJB63x_012620: type IV secretion system protein VirB6 [K03201]
BJB63x_004660: type IV secretion system protein VirB8 [K03203]
BJB63x_004840: type IV secretion system protein VirB8 [K03203]
BJB63x_004680: type IV secretion system protein VirB10 [K03195]
BJB63x_004820: type IV secretion system protein VirB10 [K03195]
BJB63x_004620: type IV secretion system protein VirB4 [K03199; EC 7.4.2.8]
BJB63x_004880: type IV secretion system protein VirB4 [K03199; EC 7.4.2.8]
BJB63x_012640: type IV secretion system protein VirB4 [K03199; EC 7.4.2.8]
BJB63x_004690: type IV secretion system protein VirB11 [K03196; EC 7.4.2.8]
BJB63x_004770: type IV secretion system protein VirD4 [K03205; EC 7.4.2.8]

The pathway described above: Bacterial secretion system - Bartonella sp. JB63
KEGG pathway barj03070
Class: Environmental Information Processing > Membrane transport

Gram-negative bacteria secrete a wide range of proteins whose functions include biogenesis of organelles, such as pilli and flagella, nutrient acquisition, virulence, and efflux of drugs and other toxins. Six distinct secretion systems have been shown to mediate protein export through the inner and outer membranes of Gram-negative bacteria. These pathways are highly conserved throughout the Gram-negative bacterial species. In Gram-positive bacteria, secreted proteins are commonly translocated across the single membrane by the Sec pathway or the two-arginine (Tat) pathway.
